Glycine and Serine Metabolism in an organism or community that the file does not name
Subsystem of GCF_964250425.1 (pascalaldo/bigg_models_data), a genome-scale metabolic model of an organism or community that the file does not name. It holds 9 reactions and 16 genes.
The model file names no subsystems; reactions are grouped by the subsystem or pathway that their identifiers have in BiGG, VMH, KEGG or MetaCyc, so a group may be only a fragment of its pathway.

1. D-serine dehydrogenase
   NADP+ + D-Serine ⇌ 2-Aminomalonate semialdehyde + H+ + NADPH  (cytosol)
   Genes: CLOINNGCF_964250425_13795

2. L-serine dehydrogenase, EC 1.1.1.276
   NADP+ + L-Serine ⇌ 2-Aminomalonate semialdehyde + H+ + NADPH  (cytosol)
   Genes: CLOINNGCF_964250425_13795

3. Glycerate kinase, EC 2.7.1.165, 2.7.1.31
   ATP + (R)-Glycerate → D-Glycerate 2-phosphate + ADP + H+  (cytosol)
   Genes: CLOINNGCF_964250425_02250

4. Homoserine dehydrogenase  NADH   irreversible, EC 1.1.1.3
   L-Aspartate 4-semialdehyde + H+ + NADH → L-Homoserine + NAD+  (cytosol)
   Genes: CLOINNGCF_964250425_15650

5. Phosphoglycerate dehydrogenase, EC 1.1.1.95
   3-Phospho-D-glycerate + NAD+ → 3-Phosphohydroxypyruvate + H+ + NADH  (cytosol)
   Genes: CLOINNGCF_964250425_03225 or CLOINNGCF_964250425_05275 or CLOINNGCF_964250425_05325 or CLOINNGCF_964250425_05580 or CLOINNGCF_964250425_07130 or CLOINNGCF_964250425_13290 or CLOINNGCF_964250425_17285

6. Phosphoserine transaminase, EC 2.6.1.52
   3-Phosphohydroxypyruvate + L-Glutamate → 2-Oxoglutarate + O-Phospho-L-serine  (cytosol)
   Genes: CLOINNGCF_964250425_07125

7. Phosphoserine phosphatase (L-serine), EC 3.1.3.3
   H2O + O-Phospho-L-serine → Phosphate + L-Serine  (cytosol)
   Genes: CLOINNGCF_964250425_21450

8. Glycine hydroxymethyltransferase, reversible, EC 2.1.2.1
   L-Serine + 5,6,7,8-Tetrahydrofolate ⇌ Glycine + H2O + 5,10-Methylenetetrahydrofolate  (cytosol)
   Genes: CLOINNGCF_964250425_05070

9. L-serine deaminase, EC 4.3.1.15, 4.3.1.17, 4.3.1.19
   L-Serine → Ammonium + Pyruvate  (cytosol)
   Genes: CLOINNGCF_964250425_14055 or CLOINNGCF_964250425_14940 or CLOINNGCF_964250425_15535

Genes: CLOINNGCF_964250425_13795, CLOINNGCF_964250425_05070, CLOINNGCF_964250425_02250, CLOINNGCF_964250425_15650, CLOINNGCF_964250425_03225, CLOINNGCF_964250425_05275, CLOINNGCF_964250425_05325, CLOINNGCF_964250425_05580, CLOINNGCF_964250425_07130, CLOINNGCF_964250425_13290, CLOINNGCF_964250425_17285, CLOINNGCF_964250425_07125, CLOINNGCF_964250425_21450, CLOINNGCF_964250425_14055, CLOINNGCF_964250425_14940, CLOINNGCF_964250425_15535